De Novo Triacylglycerol Biosynthesis TG(20:0/18:1(11Z)/20:0) (SMP0152729)

Organism: Bos taurus
Category: Metabolite Pathway / Metabolic
Propagated by homology from SMP0019067

Summary
A triglyceride (TG, triacylglycerol, TAG, or triacylglyceride) is an ester derived from glycerol and three fatty acids. Triglycerides are the main constituents of body fat in humans and other animals, as well as vegetable fat. They are also present in the blood to enable the bidirectional transference of adipose fat and blood glucose from the liver, and are a major component of human skin oils. (Wikipedia) De novo biosynthesis of triglycerides is also known as the phosphatidic acid pathway, and it is mainly associated with the liver and adipose tissue. All membrane-localized enzymes are coloured dark green in the image. First, dihydroxyacetone phosphate (or glycerone phosphate) from glycolysis is used by the cytosolic enzyme glycerol-3-phosphate dehydrogenase [NAD(+)] to synthesize sn-glycerol 3-phosphate. Second, the mitochondrial outer membrane enzyme glycerol-3-phosphate acyltransferase esterifies an acyl-group to the sn-1 position of sn-glycerol 3-phosphate to form 1-acyl-sn-glycerol 3-phosphate (lysophosphatidic acid or LPA). The next three steps are localized to the endoplasmic reticulum membrane. The enzyme 1-acyl-sn-glycerol-3-phosphate acyltransferase converts LPA into phosphatidic acid (1,2-diacyl-sn-glycerol 3-phosphate) by esterifying an acyl-group to the sn-2 position of the glycerol backbone. Next, magnesium-dependent phosphatidate phosphatase catalyzes the conversion of phosphatidic acid into diacylglycerol. Last, the enzyme diacylglycerol O-acyltransferase synthesizes triacylglycerol from diacylglycerol and a fatty acyl-CoA.

Proteins
Glycerol-3-phosphate dehydrogenase [NAD(+)], cytoplasmic (GPD1, Q5EA88)

Metabolites
cis-Vaccenoyl-CoA; Coenzyme A; DG(20:0/18:1(11Z)/0:0); Dihydroxyacetone phosphate; Eicosanoyl-CoA; Glycerol 3-phosphate; Hydrogen Ion; LysoPA(20:0/0:0); NAD; NADH; PA(20:0/18:1(11Z)); Phosphate; TG(20:0/18:1(11Z)/20:0); Water

Reactions among these elements
1. Dihydroxyacetone phosphate + NADH => Glycerol 3-phosphate + NAD; enzyme: Glycerol-3-phosphate dehydrogenase [NAD(+)], cytoplasmic (GPD1)
2. Eicosanoyl-CoA + Glycerol 3-phosphate => Coenzyme A + LysoPA(20:0/0:0); enzyme: Glycerol-3-phosphate acyltransferase (GNPAT)
3. LysoPA(20:0/0:0) + cis-Vaccenoyl-CoA => Coenzyme A + PA(20:0/18:1(11Z)); enzyme: 1-Acyl-sn-glycerol-3-phosphate acyltransferase
4. PA(20:0/18:1(11Z)) + Water => DG(20:0/18:1(11Z)/0:0) + Phosphate; enzyme: Phosphatidate phosphatase
5. DG(20:0/18:1(11Z)/0:0) + Eicosanoyl-CoA => TG(20:0/18:1(11Z)/20:0) + Coenzyme A; enzyme: Diacylglycerol O-acyltransferase

References
PMID 16305752, PMID 16276094, PMID 11860120, PMID 19393038, PMID 11827942, PMID 12077321